One subsystem of SRR9206439.asm1 (Gibbons-Lab/2021_microbiome_course_data), a genome-scale metabolic model of an organism or community that the file does not name: 4 reactions and 2 genes.
The model file names no subsystems; reactions are grouped by the subsystem or pathway that their identifiers have in BiGG, VMH, KEGG or MetaCyc, so a group may be only a fragment of its pathway.

1. GDP mannose 6 dehydrogenase
   GDP-D-mannose + H2O + 2 NAD+ => GDP D mannuronate + 3 H+ + 2 NADH  (cytosol)
   Genes: k141_31_248

2. Prealginate biosynthesis from KT2440
   5 GDP D mannuronate [cytosol] + H2O [cytosol] => 5 GDP [cytosol] + 5 H+ [periplasm] + Prealginate KT2440 beta 1 4 linked copolymers of beta D mannuronic acid 5 units [periplasm]

3. O Acetylation of Alginate  5 units   acetyl coa dependent
   5 Acetyl-CoA [cytosol] + Prealginate KT2440 beta 1 4 linked copolymers of beta D mannuronic acid 5 units [periplasm] => Alginate 5 units of D mannuronate completelly acetylated [periplasm] + 5 CoA [cytosol]
   Genes: k141_104_7

4. Alginate secretion  AlgE dependent
   Alginate 5 units of D mannuronate completelly acetylated [periplasm] => Alginate 5 units of D mannuronate completelly acetylated [extracellular space]

Subsystem: Alginate biosynthesis